# Starch and sucrose metabolism - Haemophilus influenzae R2866 (nontypeable)
KEGG pathway hiz00500
Organism: Haemophilus influenzae R2866 (nontypeable) (Prokaryotes > Bacteria > other Gammaproteobacteria > Haemophilus)
Derived from the reference map by orthology, which does not show that the pathway is active here.
Class: Metabolism > Carbohydrate metabolism

[Glycogen biosynthesis, glucose-1P => glycogen/starch (module M00854, complete in this genome)]
1) D-Glucose 1-phosphate => UDP-glucose. UTP + D-Glucose 1-phosphate <=> Diphosphate + UDP-glucose (R00289, EC 2.7.7.9). Catalysed by UTP--glucose-1-phosphate uridylyltransferase: galU (R2866_1581).
2) UDP-glucose => Amylose. Reaction R00292. No gene is listed for this step.
3) From the substrate of step 1: D-Glucose 1-phosphate => ADP-glucose. ATP + D-Glucose 1-phosphate <=> Diphosphate + ADP-glucose (R00948, EC 2.7.7.27). Catalysed by glucose-1-phosphate adenylyltransferase: glgC (R2866_1043).
4) ADP-glucose => Amylose. ADP-glucose + Amylose <=> ADP + Amylose (R02421, EC 2.4.1.21). Catalysed by starch synthase: glgA (R2866_1042).
5) Amylose <=> Starch (R02110, EC 2.4.1.18). Catalysed by 1,4-alpha-glucan branching enzyme: glgB (R2866_1045).

[Further reactions]
* Starch => D-Glucose 1-phosphate. Starch + Orthophosphate <=> Amylose + D-Glucose 1-phosphate (R02111, EC 2.4.1.1). Catalysed by glycogen phosphorylase: glgP (R2866_1041); 4-alpha-glucanotransferase: malQ (R2866_1046); glycogen debranching enzyme: glgX (R2866_1044).
* D-Glucose 6-phosphate <=> D-Fructose 6-phosphate (R00771, EC 5.3.1.9). Catalysed by glucose-6-phosphate isomerase: pgi (R2866_1111).
* alpha,alpha-Trehalose => alpha,alpha'-Trehalose 6-phosphate. alpha,alpha-Trehalose + Protein N(pi)-phospho-L-histidine <=> alpha,alpha'-Trehalose 6-phosphate + Protein histidine (R02780, EC 2.7.1.201). Catalysed by sugar PTS system EIIA component: crr (R2866_0744).
* Maltose => Maltose 6'-phosphate. Protein N(pi)-phospho-L-histidine + Maltose <=> Protein histidine + Maltose 6'-phosphate (R04111, EC 2.7.1.208). Catalysed by sugar PTS system EIIA component: crr.
* Maltose => D-Glucose + Amylose. Amylose + n D-Glucose <=> n Maltose (R05196, EC 2.4.1.25). Catalysed by 4-alpha-glucanotransferase: malQ.

[Modules complete in this genome]
* Glycogen biosynthesis, glucose-1P => glycogen/starch (M00854)
